EMBL GEMs Roseburia faecis 2789STDY5608863: Mannan Metabolism
Organism: Roseburia faecis 2789STDY5608863
3 reactions and 1 gene.
The model file names no subsystems; reactions are grouped by the subsystem or pathway that their identifiers have in BiGG, VMH, KEGG or MetaCyc, so a group may be only a fragment of its pathway.

reaction | equation | compartment | EC | gene rule | PMID
Mannase | H2O + Mannotetraose => D-Mannose + Mannotriose (beta-1,4) | cytosol | - | WP_055261690.1 | -
Mannase | H2O + Mannotriose (beta-1,4) => D-Mannose + Mannobiose (beta-1,4) | cytosol | - | WP_055261690.1 | -
Mannase | H2O + Mannobiose (beta-1,4) => 2 D-Mannose | cytosol | - | WP_055261690.1 | -